One subsystem of blankName (saracardoso/Metabolic_Models), a genome-scale metabolic model of Homo sapiens: 10 reactions and 13 genes.

1. MAR00806, EC 2.4.1.79
   globotriaosylceramide + UDP-N-acetyl-D-galactosamine -> globoside + H+ + UDP  (lysosome)
   Genes: B3GALNT1 Closed in the default model.

2. MAR00801, EC 2.4.1.228
   LacCer pool + UDP-galactose -> globotriaosylceramide + H+ + UDP  (cytosol)
   Genes: A4GALT Closed in the default model.

3. MAR00803, EC 3.2.1.22
   globotriaosylceramide + H2O -> galactose + LacCer pool  (cytosol)
   Genes: GLA

4. MAR00805, EC 2.4.1.79
   globotriaosylceramide + UDP-N-acetyl-D-galactosamine -> globoside + H+ + UDP  (cytosol)
   Genes: B3GALNT1 Closed in the default model.

5. MAR00807, EC 3.2.1.52
   globoside + H2O -> globotriaosylceramide + N-acetylgalactosamine  (cytosol)
   Genes: HEXB or HEXD or HEXA

6. MAR00809, EC 2.4.1.-
   globoside + UDP-galactose -> galactosylgloboside + H+ + UDP  (cytosol)
   Genes: B3GALT5

7. MAR00812, EC 2.4.99.4
   CMP-N-acetylneuraminate + galactosylgloboside -> CMP + monosialylgalactosylgloboside  (cytosol)
   Genes: ST3GAL1 or ST3GAL4 or ST3GAL2

8. MAR00814, EC 2.4.99.8
   monosialylgalactosylgloboside + UDP-N-acetyl-D-galactosamine -> H+ + UDP + V3(NeuAc)2-Gb5Cer  (cytosol)
   Genes: ST8SIA1

9. MAR00810, EC 2.4.1.88
   globoside + UDP-N-acetyl-D-galactosamine -> H+ + IV3GalNAca-Gb4Cer + UDP  (cytosol)
   Genes: GBGT1 Closed in the default model.

10. MAR00811, EC 3.2.1.49
   H2O + IV3GalNAca-Gb4Cer -> globoside + N-acetylgalactosamine  (cytosol)
   Genes: NAGA Closed in the default model.

Subsystem: Glycosphingolipid biosynthesis-globo series